Butanoate metabolism in Kurthia massiliensis
Subsystem of 1033739.3 (emmamglass/ProbioticsAndWomensHealth), a genome-scale metabolic model of Kurthia massiliensis. It holds 8 reactions and 5 genes.
The model file names no subsystems; reactions are grouped by the subsystem or pathway that their identifiers have in BiGG, VMH, KEGG or MetaCyc, so a group may be only a fragment of its pathway.
The model names genes by KEGG entries, such as spor:SporoP33_10630. These are probably homologs, not this organism's own genes.

1. (R)-Malate:NAD+ oxidoreductase (decarboxylating), EC 1.1.1.83
   D-Malate + NAD <-> NADH + CO2 + Pyruvate  (cytosol)
   Genes: spor:SporoP33_10630

2. (R,R)-Butane-2,3-diol:NAD+ oxidoreductase, EC 1.1.1.4
   BDOH + NAD <-> ACTN + NADH + H+  (cytosol)
   Genes: bcz:pE33L466_0357

3. Acetoin:NAD+ oxidoreductase, EC 1.1.1.-, 1.1.1.304, 1.1.1.5
   ACTN + NAD <-> DTYL + NADH + H+  (cytosol)
   Genes: pkc:PKB_4316

4. (R)-Acetoin:NAD+ oxidoreductase, EC 1.1.1.303
   (-)-acetoin + NAD <-> DTYL + NADH + H+  (cytosol)
   Genes: bcz:pE33L466_0357

5. (S,S)-Butane-2,3-diol:NAD+ oxidoreductase, EC 1.1.1.76
   (S,S)-2,3-Butanediol + NAD <-> NADH + H+ + ACTN  (cytosol)
   Genes: pkc:PKB_4316

6. Butanoyl-Coa:Phosphate Butanoyltransferase, EC 2.3.1.19
   Phosphate + Butyryl-CoA <-> Butanoylphosphate + CoA  (cytosol)
   Genes: ddf:DEFDS_1240

7. rxn02527, EC 1.1.1.-
   Butanal + NADH + H+ <-> n-Butanol + NAD  (cytosol)
   Genes: cbi:CLJ_B1524

8. ENZRXN-201-RXN, EC 1.1.1.-
   NADPH + H+ + Butanal <-> NADP + n-Butanol  (cytosol)
   Genes: cbi:CLJ_B1524

Genes: spor:SporoP33_10630, bcz:pE33L466_0357, ddf:DEFDS_1240, cbi:CLJ_B1524, pkc:PKB_4316